Biosynthesis of vancomycin group antibiotics in Mycobacterium smegmatis (strain ATCC 700084 / mc(2)155)
Subsystem of Path2Models BMID000000141548, a genome-scale metabolic model of Mycobacterium smegmatis (strain ATCC 700084 / mc(2)155). It holds 1 reaction and 1 gene.
The model assigns no subsystems; reactions are grouped by the KEGG pathway of their KEGG reaction, so a group may be only a fragment of its pathway. Arrows are two-way because the pipeline did not curate directions.

reaction | equation | compartment | EC | gene rule | PMID
dTDPglucose 4,6-hydro-lyase | H2O + dTDP-4-dehydro-6-deoxy-alpha-D-glucose <-> dTDP-alpha-D-glucose | intracellular | 4.2.1.46 | MSMEG_1512 | -